anaerobic energy metabolism (invertebrates, mitochondrial) in an organism or community that the file does not name
Subsystem of output_orthofinder_from_CFT073 (PaulineGHG/aucomana), a genome-scale metabolic model of an organism or community that the file does not name. It holds 5 reactions and 10 genes.

1. NAD-dependent malic enzyme (1.1.1.39-RXN)
   (S)-malate + NAD+ => pyruvate + CO2 + NADH  (cytosol)
   Genes: LF82_1254

2. Pyruvate dehydrogenase (cytochrome) (PYRUVDEH-RXN)
   pyruvate + CoA + NAD+ => acetyl-CoA + CO2 + NADH  (cytosol)
   Genes: LF82_1694

3. Fumarate hydratase class II (FUMHYDR-RXN)
   (S)-malate <=> H2O + fumarate  (cytosol)
   Genes: (LF82_0776) or (LF82_0777) or (LF82_0778)

4. Fumarate reductase flavoprotein subunit (RXN-14963)
   a rhodoquinol + fumarate => a rhodoquinone + succinate  (cytosol)
   Genes: LF82_0732

5. Succinyl-CoA synthetase (SUCCCOASYN-RXN)
   succinate + CoA + ATP <=> succinyl-CoA + ADP + phosphate  (cytosol)
   Genes: (LF82_2197) or (LF82_644) or (LF82_643) or (LF82_2198)